A KEGG organism pathway
Organism: Corynebacterium urealyticum DSM 7109 (Prokaryotes > Bacteria > Actinomycetota > Corynebacterium)
Genes are placed on KEGG's reference pathway by orthology. The organism may not use every step.

[Reactions]
- 3-Ketoglutaryl-[acp] methyl ester => 3-Hydroxyglutaryl-[acp] methyl ester. 3-Ketoglutaryl-[acp] methyl ester + NADPH + H+ <=> 3-Hydroxyglutaryl-[acp] methyl ester + NADP+ (R10116, EC 1.1.1.100). Catalysed by 3-oxoacyl-[acyl-carrier protein] reductase: cu1136.
- 3-Ketopimeloyl-[acp] methyl ester => 3-Hydroxypimeloyl-[acp] methyl ester. 3-Ketopimeloyl-[acp] methyl ester + NADPH + H+ <=> 3-Hydroxypimeloyl-[acp] methyl ester + NADP+ (R10120, EC 1.1.1.100). Catalysed by 3-oxoacyl-[acyl-carrier protein] reductase: cu1136.
- Dethiobiotin => Biotin. Dethiobiotin + Sulfur donor + 2 S-Adenosyl-L-methionine + 2 e- + 2 H+ <=> Biotin + 2 L-Methionine + 2 5'-Deoxyadenosine (R01078, EC 2.8.1.6). Catalysed by biotin synthase: cu0456.
- Biotin => Biotinyl-5'-AMP. ATP + Biotin <=> Diphosphate + Biotinyl-5'-AMP (R01074, EC 6.3.4.15). Catalysed by BirA family transcriptional regulator, biotin operon repressor / biotin---[acetyl-CoA-carboxylase] ligase: cu0452.
- Biotinyl-5'-AMP => Holo-[carboxylase]. Biotinyl-5'-AMP + Apo-[carboxylase] <=> AMP + Holo-[carboxylase] (R05145, EC 6.3.4.15). Catalysed by BirA family transcriptional regulator, biotin operon repressor / biotin---[acetyl-CoA-carboxylase] ligase: cu0452.

[Compounds on the reference map, across all species]
L-Lysine; Urea; Biotin; 7,8-Diaminononanoate; Pimeloyl-CoA; 8-Amino-7-oxononanoate; Malonyl-[acyl-carrier protein]; Biotinyl-CoA; Dethiobiotin; Pimelate; Biocytin; Biotinyl-5'-AMP; Holo-[carboxylase]; Malonyl-[acp] methyl ester; Pimeloyl-[acyl-carrier protein]; Pimeloyl-[acyl-carrier protein] methyl ester; 3-Ketoglutaryl-[acp] methyl ester; 3-Hydroxyglutaryl-[acp] methyl ester; Enoylglutaryl-[acp] methyl ester; Glutaryl-[acp] methyl ester; 3-Ketopimeloyl-[acp] methyl ester; 3-Hydroxypimeloyl-[acp] methyl ester; Enoylpimeloyl-[acp] methyl ester; Bisnorbiotin; Tetranorbiotin; Biotin sulfoxide; Biotin sulfone; Long-chain acyl-[acyl-carrier protein]; 8-Amino-7-(carboxyamino)nonanoate

Name of this pathway: Biotin metabolism - Corynebacterium urealyticum DSM 7109
KEGG pathway cur00780
Class: Metabolism > Metabolism of cofactors and vitamins

Biotin (vitamin H or vitamin B7) is the essential cofactor of biotin-dependent carboxylases, such as pyruvate carboxylase and acetyl-CoA carboxylase. Mammals cannot synthesize biotin, while in bacteria, fungi, and plants it is synthesized from pimelate thioester through different pathways. In E. coli and many organisms, pimelate thioester is derived from malonyl-ACP. The pathway starts with the methylation to malonyl-ACP methyl ester, followed by the fatty acid chain elongation cycle to form pimeloyl-ACP methyl ester, which is then demethylated to form pimeloyl-ACP. Pimeloyl-ACP is converted to biotin through the final four steps in the biotin bicyclic ring assembly, which are conserved among biotin-producing organisms. In B. subtilis, biotin is derived from pimeloyl-ACP formed by oxidative cleavage of long-chain acyl-ACPs. Some bacteria synthesize biotin from pimeloyl-CoA derived from pimelate. Biotin is covalently attached to biotin-dependent carboxylase by biotin protein ligase, also known as holocarboxylase synthase in mammals, to form an active holocarboxylase. After degradation of the biotinylated carboxylase into biocytin, it is further degraded by biotinidase to release free biotin, which is recycled in holocarboxylase synthesis. Biotin is catabolized by beta-oxidation of the valeric acid side chain or oxidation of sulfur in the heterocyclic ring.

[Related pathways]
- Fatty acid biosynthesis; Lysine degradation
